L-homoserine biosynthesis in an organism or community that the file does not name
Subsystem of GCA_900637515.1 (dienerlab/2026_strain_course), a genome-scale metabolic model of an organism or community that the file does not name. It holds 4 reactions and 3 genes.

1. ATP:L-aspartate 4-phosphotransferase, EC 2.7.2.4
   ATP + L-Aspartate <=> ADP + 4-Phospho-L-aspartate  (cytosol)
   Genes: LR134375_1_731

2. L-Aspartate-4-semialdehyde:NADP+ oxidoreductase (phosphorylating), EC 1.2.1.11
   Phosphate + NADP + L-Aspartate4-semialdehyde <=> H+ + NADPH + 4-Phospho-L-aspartate  (cytosol)
   Genes: LR134375_1_977

3. L-Homoserine:NAD+ oxidoreductase, EC 1.1.1.3
   H+ + NADH + L-Aspartate4-semialdehyde => NAD + L-Homoserine  (cytosol)
   Genes: LR134375_1_1007

4. L-Homoserine:NADP+ oxidoreductase, EC 1.1.1.3
   H+ + NADPH + L-Aspartate4-semialdehyde => NADP + L-Homoserine  (cytosol)
   Genes: LR134375_1_1007